One subsystem of AGORA2 Escherichia coli O104 H4 str 11 4632 C2, a genome-scale metabolic model of Escherichia coli O104 H4 str 11 4632 C2, version 2.01: 3 reactions and 5 genes.

- H2O + Se-Adenosylselenohomocysteine → Adenosine + Selenohomocysteine in the cytosol. Se-Adenosylselenohomocysteine Hydrolase (EC 3.3.1.1), encoded by WP_001007142.1.
- ATP + H+ + selenate → Adenylylselenate + Diphosphate in the cytosol. Selenate Adenylyltransferase (EC 2.7.7.4), encoded by WP_000184775.1.
- ATP + H2O + Selenide → AMP + phosphate + Selenophosphate in the cytosol. Selenophosphate Synthase (EC 2.7.9.3), encoded by EULG_RS07170 or (WP_000371928.1 or WP_001351355.1).

Subsystem: Selenoamino acid metabolism